Tryptophan metabolism - Listeria ivanovii subsp. londoniensis WSLC 30167
KEGG pathway lia00380
Organism: Listeria ivanovii subsp. londoniensis WSLC 30167 (Prokaryotes > Bacteria > Bacilli > Listeria)
Derived from the reference map by orthology, which does not show that the pathway is active here.
Class: Metabolism > Amino acid metabolism

[Reactions]
  3-Hydroxyanthranilate => Cinnavalininate. 2 3-Hydroxyanthranilate + 4 Oxygen <=> Cinnavalininate + 2 Superoxide + 2 Hydrogen peroxide + 2 H+ (R02670, EC 1.11.1.6). Catalysed by catalase: JL58_14625.
  (Indol-3-yl)acetamide => Indole-3-acetate. (Indol-3-yl)acetamide + H2O <=> Indole-3-acetate + Ammonia (R03096, EC 3.5.1.4). Catalysed by amidase: JL58_13510.
  2-Oxoadipate => Glutaryl-CoA. 2-Oxoadipate + CoA + NAD+ <=> Glutaryl-CoA + CO2 + NADH + H+ (R01933, EC 1.2.1.-). Catalysed by dihydrolipoyl dehydrogenase: JL58_05540, JL58_07120.
  Acetoacetyl-CoA => Acetyl-CoA. 2 Acetyl-CoA <=> CoA + Acetoacetyl-CoA (R00238, EC 2.3.1.9). Catalysed by acetyl-CoA C-acetyltransferase: JL58_07425.
